Nucleotide interconversion in Escherichia coli KTE83
Subsystem of AGORA2 Escherichia coli KTE83, a genome-scale metabolic model of Escherichia coli KTE83, version 2.01. It holds 86 reactions and 72 genes.

1. 2,3-Cyclic UMP 3-nucleotidohydrolase (23PDE2), EC 3.1.4.16
   2,3-cyclic UMP(1-) + H2O -> 3-UMP(2-) + H+  (cytosol)
   Genes: A1W1_RS23190

2. 2,3-Cyclic CMP 3-nucleotidohydrolase (23PDE4), EC 3.1.4.16
   2,3-Cyclic CMP + H2O -> 3-cmp + H+  (cytosol)
   Genes: A1W1_RS23190

3. 2,3-Cyclic AMP 3-nucleotidohydrolase (23PDE7), EC 3.1.4.16
   2,3-Cyclic AMP + H2O -> 3-AMP(2-) + H+  (cytosol)
   Genes: A1W1_RS23190

4. 2,3-Cyclic GMP 3-nucleotidohydrolase (23PDE9), EC 3.1.4.16
   2,3-Cyclic GMP + H2O -> 3-GMP + H+  (cytosol)
   Genes: A1W1_RS23190

5. Adenylate Kinase (ADK1), EC 2.7.4.3
   AMP + ATP <-> 2 ADP  (cytosol)
   Genes: 1182689.3.457_17.peg

6. Adentylate Kinase (GTP) (ADK3), EC 2.7.4.10, 2.7.4.4
   AMP + GTP <-> ADP + GDP  (cytosol)
   Genes: 1182689.3.457_17.peg

7. Adenylate Cyclase (ADNCYC), EC 4.6.1.1
   ATP -> 3,5-cyclic AMP(1-) + Diphosphate  (cytosol)
   Genes: (WP_000281696.1 or A1W1_RS00810 or A1W1_RS04665) or (A1W1_RS04665 or A1W1_RS00810 or WP_000281696.1)

8. 3, 5-Cyclic-Nucleotide Phosphodiesterase (PDE1), EC 3.1.4.17, 3.1.4.53
   3,5-cyclic AMP(1-) + H2O -> AMP + H+  (cytosol)
   Genes: A1W1_RS04765

9. ADPribose Diphosphatase (ADPRDP), EC 3.6.1.13
   ADPribose + H2O -> AMP + 2 H+ + alpha-D-Ribose 5-phosphate  (cytosol)
   Genes: WP_000782641.1 or A1W1_RS04755 or WP_000917117.1

10. AMP nucleosidase (AMPN), EC 3.2.2.4
   AMP + H2O -> Adenine + alpha-D-Ribose 5-phosphate  (cytosol)
   Genes: A1W1_RS10660 or WP_001060231.1

11. adenine deaminase (ADD), EC 3.5.4.2
   Adenine + H2O + H+ -> Hypoxanthine + Ammonium  (cytosol)
   Genes: WP_001065715.1 or A1W1_RS01490

12. hypoxanthine dehydrogenase (HXAND), EC 1.17.1.4
   H2O + Hypoxanthine + NAD+ -> H+ + NADH + Xanthine  (cytosol)
   Genes: A1W1_RS20460 or A1W1_RS06015 or A1W1_RS06010 or A1W1_RS06005

13. Purine-Nucleoside Phosphorylase (Xanthosine) (PUNP7), EC 2.4.2.-, 2.4.2.1
   phosphate + xanthosine <-> alpha-D-Ribose 1-phosphate + Xanthine  (cytosol)
   Genes: A1W1_RS22200 or WP_000224877.1

14. Purine-Nucleoside Phosphorylase (Adenosine) (PUNP1), EC 2.4.2.1
   Adenosine + phosphate <-> Adenine + alpha-D-Ribose 1-phosphate  (cytosol)
   Genes: A1W1_RS22200 or WP_000224877.1

15. Ap4A hydrolase (AP4AH), EC 3.6.1.41
   P(1),P(4)-bis(5-adenosyl) tetraphosphate(4-) + H2O -> 2 ADP + 2 H+  (cytosol)
   Genes: A1W1_RS21855

16. 3, 5-Bisphosphate Nucleotidase (BPNT), EC 3.1.3.7, 3.1.3.97
   H2O + adenosine 3,5-bismonophosphate(4-) -> AMP + phosphate  (cytosol)
   Genes: A1W1_RS23185

17. 3,5-Cyclic-nucleotide 5-nucleotidohydrolase (CNNH)
   3,5-Cyclic nucleotide + H2O <-> Nucleoside 5-phosphate  (cytosol)
   Genes: A1W1_RS04765

18. ATPcytidine 5-Phosphotransferase (CYTDK1), EC 2.7.1.213, 2.7.1.48
   ATP + Cytidine -> ADP + CMP + H+  (cytosol)
   Genes: A1W1_RS10050 or WP_001295424.1 or (WP_000808352.1 or A1W1_RS06375)

19. cytidine kinase (GTP) (CYTDK2), EC 2.7.1.213, 2.7.1.48
   Cytidine + GTP -> CMP + GDP + H+  (cytosol)
   Genes: A1W1_RS10050 or WP_001295424.1 or (WP_000808352.1 or A1W1_RS06375)

20. Cytidylate Kinase (CMP) (CYTK1), EC 2.7.4.14, 2.7.4.25
   ATP + CMP <-> ADP + CDP  (cytosol)
   Genes: WP_000125016.1 or A1W1_RS16820

21. adenylate kinase (CTP) (ADK5)
   AMP + CTP <-> ADP + CDP  (cytosol)
   Genes: 1182689.3.457_17.peg

22. Nucleoside-Diphosphate Kinase (ATP:CDP) (NDPK3), EC 2.7.4.6
   ATP + CDP <-> ADP + CTP  (cytosol)
   Genes: A1W1_RS07735 or WP_000963837.1

23. dCTP deaminase (DCTPD2), EC 3.5.4.13
   CTP + H2O + H+ -> Ammonium + UTP  (cytosol)
   Genes: A1W1_RS10055 or WP_001234777.1

24. CTP Synthase (NH3) (CTPS1), EC 6.3.4.2
   ATP + Ammonium + UTP -> ADP + CTP + 2 H+ + phosphate  (cytosol)
   Genes: A1W1_RS06480 or (A1W1_RS04100 or WP_000207680.1)

25. ribonucleoside-triphosphate reductase (CTP) (RNTR3), EC 1.17.4.2
   CTP + Reduced thioredoxin -> dCTP + H2O + Oxidized thioredoxin  (cytosol)
   Genes: A1W1_RS23090

26. adenylate kinase (dCTP) (ADK8)
   AMP + dCTP <-> ADP + dCDP  (cytosol)
   Genes: 1182689.3.457_17.peg

27. Cytidylate Kinase (dCMP) (CYTK2), EC 2.7.4.13, 2.7.4.14, 2.7.4.25
   ATP + dCMP <-> ADP + dCDP  (cytosol)
   Genes: A1W1_RS16820 or WP_000125016.1

28. Nucleoside-Diphosphate Kinase (ATP:dCDP) (NDPK7), EC 2.7.4.6
   ATP + dCDP <-> ADP + dCTP  (cytosol)
   Genes: A1W1_RS07735 or WP_000963837.1

29. dCTP deaminase (DCTPD), EC 3.5.4.13
   dCTP + H2O + H+ -> dUTP + Ammonium  (cytosol)
   Genes: A1W1_RS10055 or WP_001234777.1

30. adenylate kinase (dUTP) (ADK11)
   AMP + dUTP <-> ADP + dUDP  (cytosol)
   Genes: 1182689.3.457_17.peg

31. Nucleoside-Diphosphate Kinase (ATP:dUDP) (NDPK6), EC 2.7.4.6
   ATP + dUDP <-> ADP + dUTP  (cytosol)
   Genes: A1W1_RS07735 or WP_000963837.1

32. ATP:dUMP Phosphotransferase (URIDK3), EC 3.2.1.18
   ATP + dUMP <-> ADP + dUDP  (cytosol)
   Genes: A1W1_RS23795 or WP_001295237.1 or A1W1_RS01640

33. UTPcytidine 5-phosphotransferase (CYTDK4), EC 2.7.1.48
   Cytidine + UTP -> CMP + H+ + UDP  (cytosol)
   Genes: A1W1_RS10050 or WP_001295424.1 or (WP_000808352.1 or A1W1_RS06375)

34. Nucleoside-Diphosphate Kinase (ATP:UDP) (NDPK2), EC 2.7.4.6
   ATP + UDP <-> ADP + UTP  (cytosol)
   Genes: 1182689.3.2935_16.peg

35. ribonucleoside-triphosphate reductase (UTP) (RNTR4), EC 1.17.4.2
   Reduced thioredoxin + UTP -> dUTP + H2O + Oxidized thioredoxin  (cytosol)
   Genes: A1W1_RS23090

36. Uridine triphosphate:AMP phosphotransferase (UTPATPT), EC 2.7.4.10
   AMP + UTP <-> ADP + UDP  (cytosol)
   Genes: 1182689.3.457_17.peg

37. Ribonucleoside-Diphosphate Reductase (CDP) (RNDR3), EC 1.17.4.1
   CDP + Reduced thioredoxin -> dCDP + H2O + Oxidized thioredoxin  (cytosol)
   Genes: A1W1_RS09030 or (A1W1_RS06995 and A1W1_RS07005 and A1W1_RS07000) or A1W1_RS09035

38. Deoxyguanylate Kinase (dGMP:ATP) (DGK1), EC 2.7.4.12, 2.7.4.13, 2.7.4.8
   ATP + dGMP <-> ADP + dGDP  (cytosol)
   Genes: (A1W1_RS23795 or A1W1_RS01640 or WP_001295237.1) or (A1W1_RS23795 or A1W1_RS01640 or WP_001295237.1)

39. adenylate kinase (dGTP) (ADK9)
   AMP + dGTP <-> ADP + dGDP  (cytosol)
   Genes: 1182689.3.457_17.peg

40. Nucleoside-Diphosphate Kinase (ATP:dGDP) (NDPK5), EC 2.7.4.6
   ATP + dGDP <-> ADP + dGTP  (cytosol)
   Genes: A1W1_RS07735 or WP_000963837.1

41. Nucleoside triphosphate tripolyhydrolase (NTPTP1), EC 3.1.5.1
   dGTP + H2O -> Deoxyguanosine + triphosphate(5-)  (cytosol)
   Genes: WP_000057068.1

42. adenylate kinase (Inorganic triphosphate) (ADK2), EC 2.7.4.3
   AMP + triphosphate(5-) <-> ADP + Diphosphate  (cytosol)
   Genes: WP_001220233.1 or A1W1_RS19485

43. Deoxyuridine Kinase (ATP:Deoxyuridine) (DURIK1), EC 2.7.1.145, 2.7.1.21
   ATP + Deoxyuridine -> ADP + dUMP + H+  (cytosol)
   Genes: WP_001173673.1

44. Thymidylate Synthase (TMDS), EC 2.1.1.45
   dUMP + 5,10-Methylenetetrahydrofolate -> 7,8-Dihydrofolate + dTMP  (cytosol)
   Genes: 1182689.3.3248_20.peg

45. DTMP Kinase (DTMPK), EC 2.7.4.12, 2.7.4.13, 2.7.4.9
   ATP + dTMP -> ADP + dTDP  (cytosol)
   Genes: WP_001257002.1 or A1W1_RS15995

46. adenylate kinase (dTTP) (ADK10)
   AMP + dTTP <-> ADP + dTDP  (cytosol)
   Genes: 1182689.3.457_17.peg

47. Nucleoside-Diphosphate Kinase (ATP:dTDP) (NDPK4), EC 2.7.4.6
   ATP + dTDP <-> ADP + dTTP  (cytosol)
   Genes: A1W1_RS07735 or WP_000963837.1

48. Deoxyuridine Phosphorylase (DURIPP), EC 2.4.2.1, 2.4.2.2, 2.4.2.3, 2.4.2.4
   Deoxyuridine + phosphate <-> 2-Deoxy-D-ribose 1-phosphate + uracil  (cytosol)
   Genes: A1W1_RS22200 or WP_000224877.1

49. guanosine-5-triphosphate,3-diphosphate diphosphatase (GTPDPDP), EC 3.6.1.40
   Guanosine 3-diphosphate 5-triphosphate + H2O -> H+ + phosphate + Guanosine 3,5-bis(diphosphate)  (cytosol)
   Genes: WP_001309088.1 or A1W1_RS00950

50. guanosine-3,5-bis(diphosphate) 3-diphosphatase (PPGPPDP), EC 3.1.7.2
   H2O + Guanosine 3,5-bis(diphosphate) -> GDP + Diphosphate  (cytosol)
   Genes: A1W1_RS01630 or A1W1_RS06470

51. Inosine hydrolase (INSH), EC 3.2.2.8
   H2O + Inosine -> Hypoxanthine + D-ribose  (cytosol)
   Genes: A1W1_RS09390 or A1W1_RS21950

52. Nucleoside-Diphosphate Kinase (ATP:GDP) (NDPK1), EC 2.7.4.6
   ATP + GDP <-> ADP + GTP  (cytosol)
   Genes: A1W1_RS07735 or WP_000963837.1

53. Nucleoside-Diphosphate Kinase (ATP:DIDP) (NDPK10), EC 2.7.4.6
   ATP + dIDP <-> ADP + dITP(4-)  (cytosol)
   Genes: WP_000963837.1

54. ATP:nucleoside-phosphate phosphotransferase (NPPH)
   ATP + Nucleoside phosphate <-> ADP + Nucleoside diphosphate  (cytosol)
   Genes: A1W1_RS23795 or A1W1_RS01640 or WP_001295237.1

55. 5-Nucleotidase (dAMP) (NTD6), EC 3.1.3.5, 3.1.3.89
   dAMP(2-) + H2O -> 2-deoxyadenosine + phosphate  (cytosol)
   Genes: A1W1_RS00135 or A1W1_RS19455

56. Deoxyadenosine Deaminase (DADA), EC 3.5.4.4
   2-deoxyadenosine + H2O + H+ -> Deoxyinosine + Ammonium  (cytosol)
   Genes: A1W1_RS12675 or WP_000567490.1

57. 5-Nucleotidase (AMP) (NTD7), EC 3.1.3.5
   AMP + H2O -> Adenosine + phosphate  (cytosol)
   Genes: A1W1_RS00135 or A1W1_RS19455

58. Adenosine Kinase (ADNK1), EC 2.7.1.20, 2.7.1.74
   Adenosine + ATP -> ADP + AMP + H+  (cytosol)
   Genes: A1W1_RS21600 or WP_001269513.1

59. 5-Nucleotidase (dGMP) (NTD8), EC 3.1.3.5, 3.1.3.89
   dGMP + H2O -> Deoxyguanosine + phosphate  (cytosol)
   Genes: A1W1_RS00135 or A1W1_RS19455

60. 3, 5-Cyclic-Nucleotide Phosphodiesterase (PDE4), EC 3.1.4.17, 3.1.4.35
   3,5-cyclic GMP(1-) + H2O -> GMP + H+  (cytosol)
   Genes: A1W1_RS04765

61. Guanylate Kinase (GMP:ATP) (GK1), EC 2.7.4.8
   ATP + GMP <-> ADP + GDP  (cytosol)
   Genes: (A1W1_RS23795 or A1W1_RS01640 or WP_001295237.1) or (A1W1_RS01640 or WP_001295237.1 or A1W1_RS23795)

62. guanylate kinase (GMPdATP) (GK2), EC 2.7.4.8
   dATP + GMP <-> dADP + GDP  (cytosol)
   Genes: WP_001295237.1 or A1W1_RS01640 or A1W1_RS23795

63. adenylate kinase (dATP) (ADK7)
   AMP + dATP <-> ADP + dADP  (cytosol)
   Genes: 1182689.3.457_17.peg

64. Nucleoside-Diphosphate Kinase (ATP:dADP) (NDPK8), EC 2.7.4.6
   ATP + dADP <-> ADP + dATP  (cytosol)
   Genes: A1W1_RS07735 or WP_000963837.1

65. ATP:AMP Phosphotransferase Ec:2.7.4.11 (r0345)
   ATP + dAMP(2-) <-> ADP + dADP  (cytosol)
   Genes: A1W1_RS19485 or WP_001220233.1

66. GMP Reductase (GMPR), EC 1.7.1.7
   GMP + 2 H+ + NADPH -> IMP + NADP+ + Ammonium  (cytosol)
   Genes: 1182689.3.5189.peg

67. Adenylosuccinate Synthase (ADSS), EC 6.3.4.4
   L-aspartate + GTP + IMP -> N6-(1,2-Dicarboxyethyl)-AMP + GDP + 2 H+ + phosphate  (cytosol)
   Genes: 1182689.3.4782.peg

68. IMP Dehydrogenase (IMPD), EC 1.1.1.205
   H2O + IMP + NAD+ -> H+ + NADH + Xanthosine 5-phosphate  (cytosol)
   Genes: 1182689.3.2920_19.peg

69. GMP Synthase (GMPS2), EC 6.3.5.2
   ATP + L-glutamine + H2O + Xanthosine 5-phosphate -> AMP + L-glutamate + GMP + 2 H+ + Diphosphate  (cytosol)
   Genes: 1182689.3.2921_17.peg

70. 5-Nucleotidase (GMP) (NTD9), EC 3.1.3.5
   GMP + H2O -> Guanosine + phosphate  (cytosol)
   Genes: A1W1_RS00135 or A1W1_RS19455

71. Guanosine ribohydrolase (GNNUC), EC 3.2.2.1
   Guanosine + H2O -> Guanine + D-ribose  (cytosol)
   Genes: A1W1_RS09390 or A1W1_RS21950

72. guanosine kinase (GSNK), EC 2.7.1.73
   ATP + Guanosine -> ADP + GMP + H+  (cytosol)
   Genes: A1W1_RS19470

73. Guanosine Aminohydrolase (r1384), EC 3.5.4.15
   Guanosine + H2O + H+ <-> Ammonium + xanthosine  (cytosol)
   Genes: A1W1_RS10230

74. Xanthosine hydrolase (XTSNH), EC 3.2.2.8
   H2O + xanthosine -> D-ribose + Xanthine  (cytosol)
   Genes: A1W1_RS21950 or A1W1_RS09390

75. 5-Nucleotidase (XMP) (NTD10), EC 3.1.3.5
   H2O + Xanthosine 5-phosphate -> phosphate + xanthosine  (cytosol)
   Genes: A1W1_RS19455 or A1W1_RS00135

76. Ribonucleoside-Diphosphate Reductase (ADP) (RNDR1), EC 1.17.4.1
   ADP + Reduced thioredoxin -> dADP + H2O + Oxidized thioredoxin  (cytosol)
   Genes: A1W1_RS09030 or (A1W1_RS07000 and A1W1_RS06995 and A1W1_RS07005) or A1W1_RS09035

77. Ribonucleoside-Diphosphate Reductase (GDP) (RNDR2), EC 1.17.4.1
   GDP + Reduced thioredoxin -> dGDP + H2O + Oxidized thioredoxin  (cytosol)
   Genes: A1W1_RS09030 or (A1W1_RS07000 and A1W1_RS06995 and A1W1_RS07005) or A1W1_RS09035

78. Ribonucleoside-Diphosphate Reductase (UDP) (RNDR4), EC 1.17.4.1
   Reduced thioredoxin + UDP -> dUDP + H2O + Oxidized thioredoxin  (cytosol)
   Genes: A1W1_RS09030 or (A1W1_RS07000 and A1W1_RS06995 and A1W1_RS07005) or A1W1_RS09035

79. ribonucleoside-triphosphate reductase (ATP) (RNTR1), EC 1.17.4.2
   ATP + Reduced thioredoxin -> dATP + H2O + Oxidized thioredoxin  (cytosol)
   Genes: A1W1_RS23090

80. ribonucleoside-triphosphate reductase (GTP) (RNTR2), EC 1.17.4.2
   GTP + Reduced thioredoxin -> dGTP + H2O + Oxidized thioredoxin  (cytosol)
   Genes: A1W1_RS23090

81. Sulfate Adenylyltransferase (SADT), EC 2.7.7.4
   ATP + H+ + sulfate -> 5-adenylyl sulfate(2-) + Diphosphate  (cytosol)
   Genes: 1182689.3.3166_9.peg or 1182689.3.3167_10.peg

82. Adenylyl-Sulfate Kinase (ADSK), EC 2.7.1.25
   5-adenylyl sulfate(2-) + ATP -> ADP + H+ + Phosphoadenosine phosphosulfate  (cytosol)
   Genes: 1182689.3.3165.peg

83. Thymidine Kinase (ATP:Thymidine) (TMDK1), EC 2.7.1.145, 2.7.1.21
   ATP + Thymidine -> ADP + dTMP + H+  (cytosol)
   Genes: WP_001173673.1

84. UMP Kinase (UMPK), EC 2.7.4.14, 2.7.4.22, 2.7.4.4
   ATP + UMP <-> ADP + UDP  (cytosol)
   Genes: (A1W1_RS19485 or WP_001220233.1) or (A1W1_RS01640 or WP_001295237.1 or A1W1_RS23795)

85. ITPcytidine 5-phosphotransferase (CYTDK3), EC 2.7.4.14
   Cytidine + ITP(3-) -> CMP + H+ + IDP(3-)  (cytosol)
   Genes: (A1W1_RS16820 or WP_000125016.1) or (A1W1_RS06375 or WP_000808352.1)

86. Nucleoside-Diphosphate Kinase (ATP:IDP) (NDPK9), EC 2.7.4.6
   ATP + IDP(3-) <-> ADP + ITP(3-)  (cytosol)
   Genes: A1W1_RS07735 or WP_000963837.1